Path2Models BMID000000140354: Biosynthesis of type II polyketide products
Organism: Streptomyces cattleya (strain ATCC 35852 / DSM 46488 / JCM 4925 / NBRC 14057 / NRRL 8057)
6 reactions and 4 genes.
The model assigns no subsystems; reactions are grouped by the KEGG pathway of their KEGG reaction, so a group may be only a fragment of its pathway. Arrows are two-way because the pipeline did not curate directions.

1. 4-keto-anhydrotetracycline:FADH2 oxidoreductase (7-halogenating) (MNXR59853_i), EC 1.14.14.-
   2 H2O + FAD + 4-Dedimethylamine-4-oxo-anhydro-7-Cl-tetracycline ⇌ H(+) + FADH2 + dioxygen + Cl(-) + 4-Dedimethylamino-4-oxo-anhydrotetracycline  (intracellular)
   Genes: SCAT_5600
   KEGG R05456

2. R06696 (MNXR60232_i)
   H2O + Dihydrokalafungin ⇌ dioxygen + 5-Deoxodihydrokalafungin  (intracellular)
   KEGG R06696

3. R09306 (MNXR36598_i), EC 1.1.1.-
   H(+) + NADPH + Octaketide bicyclic intermediate ⇌ NADP(+) + (S)-4-(3'-acetyl-5'-hydroxy-4'-oxo-1',4'-dihydronapthalen-2'-yl)-3-hydroxybutanoate  (intracellular)
   Genes: SCAT_p0753
   KEGG R09306

4. R09307 (MNXR18771_i)
   (S)-4-(3'-acetyl-5'-hydroxy-4'-oxo-1',4'-dihydronapthalen-2'-yl)-3-hydroxybutanoate ⇌ 2-((1R,3S),-1',9'-dihydroxy-1'-methyl-10'-oxo-3',4',5',10'-tetrahydro-1H-benzo[g]isochromen-3'-yl)acetate  (intracellular)
   Genes: SCAT_p0753
   KEGG R09307

5. R09308 (MNXR18772_i), EC 4.2.1.-
   H2O + (S)-DNPA ⇌ 2-((1R,3S),-1',9'-dihydroxy-1'-methyl-10'-oxo-3',4',5',10'-tetrahydro-1H-benzo[g]isochromen-3'-yl)acetate  (intracellular)
   Genes: SCAT_p0753
   KEGG R09308

6. FMNH2:NAD+ oxidoreductase (MNXR55427_i), EC 1.5.1.-, 1.5.1.29, 1.5.1.39, 1.5.1.41, 1.5.1.42
   2 H(+) + NADH(2-) + flavin mononucleotide ⇌ FMNH2 + NAD(+)  (intracellular)
   Genes: MetaCyc_GJCM_6938_MONOMER or MetaCyc_GJCM_7402_MONOMER
   KEGG R05705